A KEGG organism pathway
Organism: Klebsiella variicola At-22 (Prokaryotes > Bacteria > Enterobacteria > Klebsiella)
Projected from a reference pathway through KEGG orthologs, so not all of it need apply to this organism.

Reaction sequence 1:
Step 1: alpha-D-Glucose => alpha-D-Glucose 6-phosphate. ATP + alpha-D-Glucose <=> ADP + alpha-D-Glucose 6-phosphate (R01786, EC 2.7.1.2). Catalysed by glucokinase: Kvar_1312.
Step 2: alpha-D-Glucose 6-phosphate <=> D-Fructose 6-phosphate (R13199, EC 5.3.1.9). Catalysed by glucose-6-phosphate isomerase: Kvar_4831.
Step 3: D-Fructose 6-phosphate => D-Fructose 1,6-bisphosphate. ATP + D-Fructose 6-phosphate <=> ADP + D-Fructose 1,6-bisphosphate (R00756, EC 2.7.1.11). Catalysed by 6-phosphofructokinase 1: Kvar_4995, Kvar_5029; 6-phosphofructokinase 2: Kvar_2008.
Step 4: D-Fructose 1,6-bisphosphate <=> Glycerone phosphate + D-Glyceraldehyde 3-phosphate (R01068, EC 4.1.2.13). Catalysed by fructose-bisphosphate aldolase, class II: Kvar_0714, Kvar_4032, Kvar_5026; fructose-bisphosphate aldolase, class I: Kvar_1518.
Step 5: Glycerone phosphate <=> D-Glyceraldehyde 3-phosphate. D-Glyceraldehyde 3-phosphate <=> Glycerone phosphate (R01015, EC 5.3.1.1). Catalysed by triosephosphate isomerase (TIM): Kvar_0096.
Step 6: D-Glyceraldehyde 3-phosphate <=> 3-Phospho-D-glyceroyl phosphate. D-Glyceraldehyde 3-phosphate + Orthophosphate + NAD+ <=> 3-Phospho-D-glyceroyl phosphate + NADH + H+ (R01061, EC 1.2.1.12). Catalysed by glyceraldehyde 3-phosphate dehydrogenase (phosphorylating): Kvar_2617, Kvar_2857, Kvar_3117.
Step 7: 3-Phospho-D-glyceroyl phosphate <=> 3-Phospho-D-glycerate. ATP + 3-Phospho-D-glycerate <=> ADP + 3-Phospho-D-glyceroyl phosphate (R01512, EC 2.7.2.3). Catalysed by phosphoglycerate kinase: Kvar_0713.
Step 8: 3-Phospho-D-glycerate <=> 2-Phospho-D-glycerate. 2-Phospho-D-glycerate <=> 3-Phospho-D-glycerate (R01518, EC 5.4.2.11, 5.4.2.12). Catalysed by 2,3-bisphosphoglycerate-dependent phosphoglycerate mutase: Kvar_3618; 2,3-bisphosphoglycerate-independent phosphoglycerate mutase: Kvar_0145; 2,3-bisphosphoglycerate-dependent phosphoglycerate mutase: Kvar_4401.
Step 9: 2-Phospho-D-glycerate <=> Phosphoenolpyruvate. 2-Phospho-D-glycerate <=> Phosphoenolpyruvate + H2O (R00658, EC 4.2.1.11). Catalysed by enolase 1/2/3: Kvar_0932.
Step 10: Phosphoenolpyruvate => Pyruvate. ATP + Pyruvate <=> ADP + Phosphoenolpyruvate (R00200, EC 2.7.1.40). Catalysed by pyruvate kinase: Kvar_1740, Kvar_2142.

Reaction sequence 2:
Step 1: Oxaloacetate => Phosphoenolpyruvate. ATP + Oxaloacetate <=> ADP + Phosphoenolpyruvate + CO2 (R00341, EC 4.1.1.49). Catalysed by phosphoenolpyruvate carboxykinase (ATP): Kvar_0328, Kvar_1918.
Step 2: Phosphoenolpyruvate <=> 2-Phospho-D-glycerate. Reaction R00658 (Kvar_0932), as in step 9 of reaction sequence 1.
Step 3: 2-Phospho-D-glycerate <=> 3-Phospho-D-glycerate. Reaction R01518 (Kvar_3618, Kvar_0145, Kvar_4401), as in step 8 of reaction sequence 1.
Step 4: 3-Phospho-D-glycerate <=> 3-Phospho-D-glyceroyl phosphate. Reaction R01512 (Kvar_0713), as in step 7 of reaction sequence 1.
Step 5: 3-Phospho-D-glyceroyl phosphate <=> D-Glyceraldehyde 3-phosphate. Reaction R01061 (Kvar_2617, Kvar_2857, Kvar_3117), as in step 6 of reaction sequence 1.
Step 6: D-Glyceraldehyde 3-phosphate <=> Glycerone phosphate. Reaction R01015 (Kvar_0096), as in step 5 of reaction sequence 1.
Step 7: Glycerone phosphate + D-Glyceraldehyde 3-phosphate <=> D-Fructose 1,6-bisphosphate. Reaction R01068 (Kvar_0714, Kvar_4032, Kvar_5026, Kvar_1518), as in step 4 of reaction sequence 1.
Step 8: D-Fructose 1,6-bisphosphate => D-Fructose 6-phosphate. D-Fructose 1,6-bisphosphate + H2O <=> D-Fructose 6-phosphate + Orthophosphate (R00762, EC 3.1.3.11). Catalysed by fructose-1,6-bisphosphatase II: Kvar_0100; fructose-1,6-bisphosphatase I: Kvar_4623.

Reaction sequence 3:
Step 1: Pyruvate + Thiamin diphosphate => 2-(alpha-Hydroxyethyl)thiamine diphosphate. Pyruvate + Thiamin diphosphate <=> 2-(alpha-Hydroxyethyl)thiamine diphosphate + CO2 (R00014, EC 1.2.4.1). Catalysed by pyruvate dehydrogenase E1 component: Kvar_4264.
Step 2: 2-(alpha-Hydroxyethyl)thiamine diphosphate + Enzyme N6-(lipoyl)lysine <=> [Dihydrolipoyllysine-residue acetyltransferase] S-acetyldihydrolipoyllysine + Thiamin diphosphate (R03270, EC 1.2.4.1). Catalysed by pyruvate dehydrogenase E1 component: Kvar_4264.
Step 3: [Dihydrolipoyllysine-residue acetyltransferase] S-acetyldihydrolipoyllysine <=> Acetyl-CoA + Enzyme N6-(dihydrolipoyl)lysine. Acetyl-CoA + Enzyme N6-(dihydrolipoyl)lysine <=> CoA + [Dihydrolipoyllysine-residue acetyltransferase] S-acetyldihydrolipoyllysine (R02569, EC 2.3.1.12). Catalysed by pyruvate dehydrogenase E2 component (dihydrolipoyllysine-residue acetyltransferase): Kvar_4123, Kvar_4263.
Alternative to steps 1-3: Pyruvate => Acetyl-CoA. Pyruvate + CoA + NAD+ <=> Acetyl-CoA + CO2 + NADH + H+ (R00209, EC 1.2.1.104). Catalysed by pyruvate dehydrogenase E1 component: Kvar_4264; dihydrolipoyl dehydrogenase: Kvar_4124, Kvar_4262; pyruvate dehydrogenase E2 component (dihydrolipoyllysine-residue acetyltransferase): Kvar_4123, Kvar_4263. Alternatively: 2 Reduced ferredoxin + Acetyl-CoA + CO2 + 2 H+ <=> 2 Oxidized ferredoxin + Pyruvate + CoA (R01196, EC 1.2.7.1). Catalysed by pyruvate-ferredoxin/flavodoxin oxidoreductase: Kvar_1604, Kvar_2922. Alternatively: Pyruvate + CoA + Oxidized flavodoxin <=> Acetyl-CoA + CO2 + Reduced flavodoxin (R10866, EC 1.2.8.1). Catalysed by pyruvate-ferredoxin/flavodoxin oxidoreductase: Kvar_1604, Kvar_2922.
Step 4: Enzyme N6-(dihydrolipoyl)lysine <=> Enzyme N6-(lipoyl)lysine. Enzyme N6-(dihydrolipoyl)lysine + NAD+ <=> Enzyme N6-(lipoyl)lysine + NADH + H+ (R07618, EC 1.8.1.4). Catalysed by dihydrolipoyl dehydrogenase: Kvar_4124, Kvar_4262.

Further reactions:
alpha-D-Glucose <=> beta-D-Glucose (R01602, EC 5.1.3.3). Catalysed by aldose 1-epimerase: Kvar_3617.
beta-D-Glucose => beta-D-Glucose 6-phosphate. ATP + beta-D-Glucose <=> ADP + beta-D-Glucose 6-phosphate (R01600, EC 2.7.1.2). Catalysed by glucokinase: Kvar_1312.
alpha-D-Glucose 6-phosphate <=> beta-D-Glucose 6-phosphate (R02739, EC 5.1.3.15, 5.3.1.9). Catalysed by glucose-6-phosphate 1-epimerase: Kvar_3118; glucose-6-phosphate isomerase: Kvar_4831.
alpha-D-Glucose 6-phosphate <=> beta-D-Fructose 6-phosphate (R02740, EC 5.3.1.9). Catalysed by glucose-6-phosphate isomerase: Kvar_4831.
Pyruvate <=> Phosphoenolpyruvate. ATP + Pyruvate + H2O <=> AMP + Phosphoenolpyruvate + Orthophosphate (R00199, EC 2.7.9.2). Catalysed by pyruvate, water dikinase: Kvar_2031.
Acetate => Acetyl-CoA. ATP + Acetate + CoA <=> AMP + Diphosphate + Acetyl-CoA (R00235, EC 6.2.1.1). Catalysed by acetyl-CoA synthetase: Kvar_4769.
Acetaldehyde <=> Acetate. Acetaldehyde + NADP+ + H2O <=> Acetate + NADPH + H+ (R00711, EC 1.2.1.-). Catalysed by aldehyde dehydrogenase: Kvar_1079.
(S)-Lactate <=> Pyruvate. (S)-Lactate + NAD+ <=> Pyruvate + NADH + H+ (R00703, EC 1.1.1.27). Catalysed by L-lactate dehydrogenase: Kvar_2702.
Ethanol <=> Acetaldehyde. Ethanol + NADP+ <=> Acetaldehyde + NADPH + H+ (R00746, EC 1.1.1.2). Catalysed by alcohol/geraniol dehydrogenase (NADP+): Kvar_4571; alcohol dehydrogenase (NADP+): Kvar_0077.
Ethanol <=> Acetaldehyde. Ethanol + NAD+ <=> Acetaldehyde + NADH + H+ (R00754, EC 1.1.1.1). Catalysed by S-(hydroxymethyl)glutathione dehydrogenase / alcohol dehydrogenase: Kvar_2351; alcohol dehydrogenase: Kvar_1268; acetaldehyde dehydrogenase / alcohol dehydrogenase: Kvar_1983; alcohol dehydrogenase, propanol-preferring: Kvar_2451; alcohol dehydrogenase: Kvar_5012.
D-Glucose 1-phosphate => alpha-D-Glucose. D-Glucose 1-phosphate + H2O <=> alpha-D-Glucose + Orthophosphate (R00947, EC 3.1.3.10). Catalysed by glucose-1-phosphatase: Kvar_3352; glucose-1-phosphatase: Kvar_5043.
D-Glucose 1-phosphate <=> alpha-D-Glucose 6-phosphate (R00959, EC 5.4.2.2). Catalysed by phosphoglucomutase: Kvar_3660.
D-Glucose => alpha-D-Glucose 6-phosphate. Protein N(pi)-phospho-L-histidine + D-Glucose <=> Protein histidine + alpha-D-Glucose 6-phosphate (R02738, EC 2.7.1.199). Catalysed by sugar PTS system EIIA component: Kvar_1292; glucose PTS system EIICB or EIICBA component: Kvar_3281; maltose/glucose PTS system EIICB component: Kvar_2847.
Salicin => Salicin 6-phosphate. Protein N(pi)-phospho-L-histidine + Salicin <=> Protein histidine + Salicin 6-phosphate (R04394, EC 2.7.1.-). Catalysed by beta-glucoside (arbutin/salicin/cellobiose) PTS system EIICB component: Kvar_1015; sugar PTS system EIIA component: Kvar_1292.
Salicin 6-phosphate => beta-D-Glucose 6-phosphate. Salicin 6-phosphate + H2O <=> Salicyl alcohol + beta-D-Glucose 6-phosphate (R05134, EC 3.2.1.86). Catalysed by 6-phospho-beta-glucosidase: Kvar_3080; 6-phospho-beta-glucosidase: Kvar_0735, Kvar_0821, Kvar_0997, Kvar_1014, Kvar_1232, Kvar_1488, Kvar_2341, Kvar_2530, Kvar_3531.
Arbutin => Arbutin 6-phosphate. Protein N(pi)-phospho-L-histidine + Arbutin <=> Protein histidine + Arbutin 6-phosphate (R05132, EC 2.7.1.-). Catalysed by beta-glucoside (arbutin/salicin/cellobiose) PTS system EIICB component: Kvar_1015; sugar PTS system EIIA component: Kvar_1292.
Arbutin 6-phosphate => beta-D-Glucose 6-phosphate. Arbutin 6-phosphate + H2O <=> Hydroquinone + beta-D-Glucose 6-phosphate (R05133, EC 3.2.1.86). Catalysed by 6-phospho-beta-glucosidase: Kvar_3080; 6-phospho-beta-glucosidase: Kvar_0735, Kvar_0821, Kvar_0997, Kvar_1014, Kvar_1232, Kvar_1488, Kvar_2341, Kvar_2530, Kvar_3531.
Ethanol => Acetaldehyde. Ethanol + Ubiquinone <=> Acetaldehyde + Ubiquinol (R09479, EC 1.1.5.5). Catalysed by alcohol dehydrogenase (quinone), cytochrome c subunit: Kvar_2193.

Name of this pathway: Glycolysis / Gluconeogenesis - Klebsiella variicola At-22
KEGG pathway kva00010
Class: Metabolism > Carbohydrate metabolism

Glycolysis is the process of converting glucose into pyruvate and generating small amounts of ATP (energy) and NADH (reducing power). It is a central pathway that produces important precursor metabolites: six-carbon compounds of glucose-6P and fructose-6P and three-carbon compounds of glycerone-P, glyceraldehyde-3P, glycerate-3P, phosphoenolpyruvate, and pyruvate. Acetyl-CoA, another important precursor metabolite, is produced by oxidative decarboxylation of pyruvate. When the enzyme genes of this pathway are examined in completely sequenced genomes, the reaction steps of three-carbon compounds from glycerone-P to pyruvate form a conserved core module, which is found in almost all organisms and which sometimes contains operon structures in bacterial genomes. Gluconeogenesis is a synthesis pathway of glucose from noncarbohydrate precursors. It is essentially a reversal of glycolysis with minor variations of alternative paths.

Modules complete in this genome:
Glycolysis, core module involving three-carbon compounds (M00002)
Gluconeogenesis, oxaloacetate => fructose-6P (M00003)
Glycolysis (Embden-Meyerhof pathway), glucose => pyruvate (M00001)
Pyruvate oxidation, pyruvate => acetyl-CoA (M00307)
